Transport, Outer Membrane Porin in an organism or community that the file does not name
Subsystem of NL_bin_23_pep (JianfengLiu1/Biohydrogen_GEMs_iMeta), a genome-scale metabolic model of an organism or community that the file does not name. It holds 25 reactions and 1 gene.
The model file names no subsystems; reactions are grouped by the subsystem or pathway that their identifiers have in BiGG, VMH, KEGG or MetaCyc, so a group may be only a fragment of its pathway.

1. CO2 transport via diffusion (extracellular to periplasm) (CO2tex)
   CO2 [extracellular space] ⇌ CO2 [periplasm]
   Genes: none (spontaneous)

2. Hydrogen peroxide transport via diffusion (external) (H2O2tex)
   Hydrogen peroxide [extracellular space] ⇌ Hydrogen peroxide [periplasm]
   Genes: none (spontaneous)

3. H2O transport via diffusion (extracellular to periplasm) (H2Otex)
   H2O [extracellular space] ⇌ H2O [periplasm]
   Genes: none (spontaneous)

4. Hydrogen transport via diffusion (extracellular to periplasm) (H2tex)
   Hydrogen [extracellular space] ⇌ Hydrogen [periplasm]
   Genes: NL_bin_23_GM000011

5. Methanol transport via diffusion (extracellular to periplasm) (MEOHtex)
   Methanol [extracellular space] ⇌ Methanol [periplasm]
   Genes: none (spontaneous)

6. Ammonia transport via diffusion (extracellular to periplasm) (NH4tex)
   Ammonium [extracellular space] ⇌ Ammonium [periplasm]
   Genes: none (spontaneous)

7. Oxygen transport via diffusion (extracellular to periplasm) (O2tex)
   O2 [extracellular space] ⇌ O2 [periplasm]
   Genes: none (spontaneous)

Boundary reactions, extracellular space, both ways: L-alanine-D-glutamate-meso-2,6-diaminoheptanedioate; 4-Hydroxyphenylacetaldehyde; L-alanine-D-glutamate-meso-2,6-diaminoheptanedioate-D-alanine; Cis-Aconitate; Adenine; 2-Aminoethylphosphonate; N-Acetyl-D-glucosamine(anhydrous)N-Acetylmuramic acid; L-Aspartate; Chloride; Glycine betaine; Isocitrate; L-Leucine; (R)-Pantothenate; Putrescine; D-Ribose; L-Threonine; Tyramine; Zinc.